AGORA2 Salmonella enterica subsp enterica serovar Typhi str ST0208: Transport, periplasmatic (part 1 of 2)
Organism: Salmonella enterica subsp enterica serovar Typhi str ST0208
435 reactions.

- (S)-propane-1,2-diol [extracellular space] <-> (S)-propane-1,2-diol [periplasm]. (S)-propane-1,2-diol diffusion extracellular to periplasm, no gene assigned.
- (S)-propane-1,2-diol [periplasm] <-> (S)-propane-1,2-diol [cytosol]. S-Propane-1,2-diol facilitated transport, periplasmatic, no gene assigned.
- 1,5-Diaminopentane [extracellular space] <-> 1,5-Diaminopentane [periplasm]. 1,5-Diaminopentane diffusion extracellular to periplasm, no gene assigned.
- 1,5-Diaminopentane [cytosol] + H+ [periplasm] + L-lysine [periplasm] <-> 1,5-Diaminopentane [periplasm] + H+ [cytosol] + L-lysine [cytosol]. Lysine/Cadaverine antiporter, periplasmatic, no gene assigned.
- H+ [periplasm] + L-lysine [periplasm] <-> H+ [cytosol] + L-lysine [cytosol]. L-lysine reversible transport via proton symport, periplasmatic, no gene assigned.
- H+ [periplasm] + L-lysine [cytosol] -> H+ [cytosol] + L-lysine [periplasm]. L-lysine transport out via proton antiport (cytoplasm to extracellular), periplasmatic, no gene assigned.
- L-lysine [extracellular space] <-> L-lysine [periplasm]. L-lysine diffusion extracellular to periplasm, no gene assigned.
- 1,5-Diaminopentane [cytosol] -> 1,5-Diaminopentane [periplasm]. 1,5-Diaminopentane (cadaverine) export, periplasmatic, no gene assigned.
- 2-Dehydro-3-deoxy-D-gluconate [extracellular space] <-> 2-Dehydro-3-deoxy-D-gluconate [periplasm]. 2-Dehydro-3-deoxy-D-gluconate diffusion extracellular to periplasm, no gene assigned.
- 2-Dehydro-3-deoxy-D-gluconate [periplasm] + H+ [periplasm] <-> 2-Dehydro-3-deoxy-D-gluconate [cytosol] + H+ [cytosol]. 2-dehydro-3-deoxy-D-gluconate transport via proton symport, reversible, periplasmatic, no gene assigned.
- 2-Demethylmenaquinone 8 [extracellular space] <-> 2-Demethylmenaquinone 8 [periplasm]. 2-Demethylmenaquinone 8 diffusion extracellular to periplasm, no gene assigned.
- 2-Demethylmenaquinone 8 [periplasm] + ATP [cytosol] + H2O [cytosol] -> 2-Demethylmenaquinone 8 [cytosol] + ADP [cytosol] + H+ [cytosol] + phosphate [cytosol]. 2-Demethylmenaquinone 8 uptake via ABC transporter, periplasmatic, no gene assigned.
- (3,4-dihydroxyphenyl)acetate [extracellular space] <-> (3,4-dihydroxyphenyl)acetate [periplasm]. (3,4-dihydroxyphenyl)acetate diffusion extracellular to periplasm, no gene assigned.
- (3,4-dihydroxyphenyl)acetate [periplasm] + H+ [periplasm] <-> (3,4-dihydroxyphenyl)acetate [cytosol] + H+ [cytosol]. (3,4-dihydroxyphenyl)acetate transport in via proton symport reversible, periplasmatic, no gene assigned.
- L-dopa [extracellular space] <-> L-dopa [periplasm]. L-dopa diffusion extracellular to periplasm, no gene assigned.
- L-dopa [periplasm] + Dopamine [cytosol] <-> L-dopa [cytosol] + Dopamine [periplasm]. L-Dopa/Dopamine antiport, periplasmatic, no gene assigned.
- Dopamine [extracellular space] <-> Dopamine [periplasm]. Dopamine diffusion extracellular to periplasm, no gene assigned.
- 3-Hydroxyphenylacetate [extracellular space] <-> 3-Hydroxyphenylacetate [periplasm]. 3-Hydroxyphenylacetate diffusion extracellular to periplasm, no gene assigned.
- 3-Hydroxyphenylacetate [periplasm] + H+ [periplasm] <-> 3-Hydroxyphenylacetate [cytosol] + H+ [cytosol]. 3-Hydroxyphenylacetate transport in via proton symport reversible, periplasmatic, no gene assigned.
- 4-Aminobutanoate [extracellular space] <-> 4-Aminobutanoate [periplasm]. 4-Aminobutanoate diffusion extracellular to periplasm, no gene assigned.
- 4-Aminobutanoate [periplasm] + H+ [periplasm] <-> 4-Aminobutanoate [cytosol] + H+ [cytosol]. Transport of 4-Aminobutyrate  via Proton Symport, Reversible, periplasmatic, no gene assigned.
- 5-Aminosalicylic Acid (Mesalamine) [extracellular space] <-> 5-Aminosalicylic Acid (Mesalamine) [periplasm]. 5-aminosalicylic acid (Mesalamine) diffusion extracellular to periplasm, no gene assigned.
- 5-Aminosalicylic Acid (Mesalamine) [periplasm] <-> 5-Aminosalicylic Acid (Mesalamine) [cytosol]. 5-aminosalicylic acid permease, periplasmatic, no gene assigned.
- 5-Fluorouracil [extracellular space] <-> 5-Fluorouracil [periplasm]. 5-Fluorouracil diffusion extracellular to periplasm, no gene assigned.
- 5-Fluorouracil [periplasm] <-> 5-Fluorouracil [cytosol]. 5-Fluorouracil transport via Faciliated Diffusion, periplasmatic, no gene assigned.
- 7-Aminoclonazepam [extracellular space] <-> 7-Aminoclonazepam [periplasm]. 7-Aminoclonazepam diffusion extracellular to periplasm, no gene assigned.
- N-Acetyl-5-Aminosalicylic Acid [cytosol] <-> N-Acetyl-5-Aminosalicylic Acid [periplasm]. N-Acetyl-5-Aminosalicylic Acid permease, periplasmatic, no gene assigned.
- N-Acetyl-5-Aminosalicylic Acid [extracellular space] <-> N-Acetyl-5-Aminosalicylic Acid [periplasm]. N-Acetyl-5-Aminosalicylic Acid diffusion extracellular to periplasm, no gene assigned.
- Acetaldehyde [extracellular space] <-> Acetaldehyde [periplasm]. acetaldehyde diffusion extracellular to periplasm, no gene assigned.
- Acetaldehyde [periplasm] <-> Acetaldehyde [cytosol]. Acetaldehyde Reversible Transport, periplasmatic, no gene assigned.
- N-acetyl-D-glucosamine [extracellular space] <-> N-acetyl-D-glucosamine [periplasm]. N-acetyl-D-glucosamine diffusion extracellular to periplasm, no gene assigned.
- N-acetyl-D-glucosamine [periplasm] + H+ [periplasm] -> N-acetyl-D-glucosamine [cytosol] + H+ [cytosol]. N-acetylglucosamine transport via proton symport irreversible, periplasmatic, no gene assigned.
- N-acetyl-D-glucosamine [periplasm] + Phosphoenolpyruvate [cytosol] -> N-acetyl-D-glucosamine 6-phosphate(2-) [cytosol] + Pyruvate [cytosol]. N-Acetyl-D-glucosamine transport via PEP:Pyr PTS, periplasmatic, no gene assigned.
- H+ [periplasm] + Pyruvate [periplasm] <-> H+ [cytosol] + Pyruvate [cytosol]. Transport of Pyruvate Reversible via Proton Symport, periplasmatic, no gene assigned.
- N-Acetylisoniazid [cytosol] <-> N-Acetylisoniazid [periplasm]. N-Acetylisoniazid permease, periplasmatic, no gene assigned.
- N-Acetylisoniazid [extracellular space] <-> N-Acetylisoniazid [periplasm]. N-Acetylisoniazid diffusion extracellular to periplasm, no gene assigned.
- N-acetylneuraminate [extracellular space] <-> N-acetylneuraminate [periplasm]. N-acetylneuraminate diffusion extracellular to periplasm, no gene assigned.
- N-acetylneuraminate [periplasm] + ATP [cytosol] + H2O [cytosol] -> N-acetylneuraminate [cytosol] + ADP [cytosol] + H+ [cytosol] + phosphate [cytosol]. N-acetylneuraminic acid uptake via ABC transporter, periplasmatic, no gene assigned.
- Acetate [extracellular space] <-> Acetate [periplasm]. acetate diffusion extracellular to periplasm, no gene assigned.
- Acetate [periplasm] <-> Acetate [cytosol]. acetate transporter, periplasmatic, no gene assigned.
- Adenine [extracellular space] <-> Adenine [periplasm]. Adenine diffusion extracellular to periplasm, no gene assigned.
- Adenosine [extracellular space] <-> Adenosine [periplasm]. Adenosine diffusion extracellular to periplasm, no gene assigned.
- Adenosine [periplasm] + H+ [periplasm] <-> Adenosine [cytosol] + H+ [cytosol]. Adenosine Transport Cnt3, periplasmatic, no gene assigned.
- Adenosylcobalamin [extracellular space] <-> Adenosylcobalamin [periplasm]. Adenosylcobalamin diffusion extracellular to periplasm, no gene assigned.
- Adenosylcobalamin [periplasm] + ATP [cytosol] + H2O [cytosol] -> Adenosylcobalamin [cytosol] + ADP [cytosol] + H+ [cytosol] + phosphate [cytosol]. Adenosylcobalamin transport via ABC system, periplasmatic, no gene assigned.
- Adenosylcobalamin [cytosol] -> Adenosylcobalamin [periplasm]. Release of B12 by SIMPle Diffusion, periplasmatic, no gene assigned.
- 2-Oxoglutarate [extracellular space] <-> 2-Oxoglutarate [periplasm]. 2-Oxoglutarate diffusion extracellular to periplasm, no gene assigned.
- 2-Oxoglutarate [periplasm] + H+ [periplasm] <-> 2-Oxoglutarate [cytosol] + H+ [cytosol]. 2-oxoglutarate reversible transport via symport, periplasmatic, no gene assigned.
- L-alanyl-L-aspartate [extracellular space] <-> L-alanyl-L-aspartate [periplasm]. L-alanyl-L-aspartate diffusion extracellular to periplasm, no gene assigned.
- L-alanyl-L-aspartate [periplasm] + ATP [cytosol] + H2O [cytosol] -> ADP [cytosol] + L-alanyl-L-aspartate [cytosol] + H+ [cytosol] + phosphate [cytosol]. L-alanyl-L-aspartate transport via ABC system, periplasmatic, no gene assigned.
- L-alanyl-L-glutamine [extracellular space] <-> L-alanyl-L-glutamine [periplasm]. L-alanyl-L-glutamine diffusion extracellular to periplasm, no gene assigned.
- L-alanyl-L-glutamine [periplasm] + ATP [cytosol] + H2O [cytosol] -> ADP [cytosol] + L-alanyl-L-glutamine [cytosol] + H+ [cytosol] + phosphate [cytosol]. L-alanyl-L-glutamine transport via ABC system, periplasmatic, no gene assigned.
- L-alanyl-L-glutamate [extracellular space] <-> L-alanyl-L-glutamate [periplasm]. L-alanyl-L-glutamate diffusion extracellular to periplasm, no gene assigned.
- L-alanyl-L-glutamate [periplasm] + ATP [cytosol] + H2O [cytosol] -> ADP [cytosol] + L-alanyl-L-glutamate [cytosol] + H+ [cytosol] + phosphate [cytosol]. L-alanyl-L-glutamate transport via ABC system, periplasmatic, no gene assigned.
- L-alanylglycine [extracellular space] <-> L-alanylglycine [periplasm]. L-alanylglycine diffusion extracellular to periplasm, no gene assigned.
- L-alanylglycine [periplasm] + ATP [cytosol] + H2O [cytosol] -> ADP [cytosol] + L-alanylglycine [cytosol] + H+ [cytosol] + phosphate [cytosol]. L-alanylglycine transport via ABC system, periplasmatic, no gene assigned.
- L-alanyl-L-histidine [extracellular space] <-> L-alanyl-L-histidine [periplasm]. L-alanyl-L-histidine diffusion extracellular to periplasm, no gene assigned.
- L-alanyl-L-histidine [periplasm] + ATP [cytosol] + H2O [cytosol] -> ADP [cytosol] + L-alanyl-L-histidine [cytosol] + H+ [cytosol] + phosphate [cytosol]. L-alanyl-L-histidine transport via ABC system, periplasmatic, no gene assigned.
- L-alanyl-L-leucine [extracellular space] <-> L-alanyl-L-leucine [periplasm]. L-alanyl-L-leucine diffusion extracellular to periplasm, no gene assigned.
- L-alanyl-L-leucine [periplasm] + ATP [cytosol] + H2O [cytosol] -> ADP [cytosol] + L-alanyl-L-leucine [cytosol] + H+ [cytosol] + phosphate [cytosol]. L-alanyl-L-leucine transport via ABC system, periplasmatic, no gene assigned.
- L-alanyl-L-threonine [extracellular space] <-> L-alanyl-L-threonine [periplasm]. L-alanyl-L-threonine diffusion extracellular to periplasm, no gene assigned.
- L-alanyl-L-threonine [periplasm] + ATP [cytosol] + H2O [cytosol] -> ADP [cytosol] + L-alanyl-L-threonine [cytosol] + H+ [cytosol] + phosphate [cytosol]. L-alanyl-L-threonine transport via ABC system, periplasmatic, no gene assigned.
- D-alanine [extracellular space] <-> D-alanine [periplasm]. D-alanine diffusion extracellular to periplasm, no gene assigned.
- D-alanine [periplasm] + H+ [periplasm] -> D-alanine [cytosol] + H+ [cytosol]. D-Alanine transport via proton symport irreversible, periplasmatic, no gene assigned.
- L-alanine [extracellular space] <-> L-alanine [periplasm]. L-alanine diffusion extracellular to periplasm, no gene assigned.
- L-alanine [periplasm] <-> L-alanine [cytosol]. Transport of Alanine via Pat4, periplasmatic, no gene assigned.
- L-alanine [periplasm] + H+ [periplasm] -> L-alanine [cytosol] + H+ [cytosol]. L-alanine transport in via proton symport, periplasmatic, no gene assigned.
- 7-Amino Nitrozepam [extracellular space] <-> 7-Amino Nitrozepam [periplasm]. 7-Amino Nitrozepam diffusion extracellular to periplasm, no gene assigned.
- L-arabinose [extracellular space] <-> L-arabinose [periplasm]. L-arabinose diffusion extracellular to periplasm, no gene assigned.
- L-arabinose [periplasm] + ATP [cytosol] + H2O [cytosol] -> ADP [cytosol] + L-arabinose [cytosol] + H+ [cytosol] + phosphate [cytosol]. L-arabinose transport via ABC system, periplasmatic (EC 3.6.3.17), no gene assigned.
- Arbutin [extracellular space] <-> Arbutin [periplasm]. Arbutin diffusion extracellular to periplasm, no gene assigned.
- Arbutin [periplasm] + Phosphoenolpyruvate [cytosol] -> Arbutin 6-phosphate [cytosol] + Pyruvate [cytosol]. arbutin transport via PEP:Pyr PTS, periplasmatic, no gene assigned.
- L-arginine [extracellular space] <-> L-arginine [periplasm]. L-arginine diffusion extracellular to periplasm, no gene assigned.
- L-arginine [periplasm] + Ornithine [cytosol] <-> L-arginine [cytosol] + Ornithine [periplasm]. Y+Lat2 Utilized Transport, periplasmatic, no gene assigned.
- ATP [cytosol] + H2O [cytosol] + Ornithine [periplasm] -> ADP [cytosol] + H+ [cytosol] + Ornithine [cytosol] + phosphate [cytosol]. ornithine transport via ABC system, periplasmatic (EC 3.6.3.21), no gene assigned.
- H+ [periplasm] + Ornithine [periplasm] <-> H+ [cytosol] + Ornithine [cytosol]. orntithine reversible transport in via proton symport, periplasmatic, no gene assigned.
- Ornithine [cytosol] + Putrescine [periplasm] <-> Ornithine [periplasm] + Putrescine [cytosol]. putrescine/ornithine antiporter, periplasmatic, no gene assigned.
- Ornithine [extracellular space] <-> Ornithine [periplasm]. Ornithine diffusion extracellular to periplasm, no gene assigned.
- L-asparagine [extracellular space] <-> L-asparagine [periplasm]. L-asparagine diffusion extracellular to periplasm, no gene assigned.
- L-asparagine [periplasm] + H+ [periplasm] <-> L-asparagine [cytosol] + H+ [cytosol]. L-asparagine reversible transport via proton symport, periplasmatic, no gene assigned.
- L-aspartate [extracellular space] <-> L-aspartate [periplasm]. L-aspartate diffusion extracellular to periplasm, no gene assigned.
- L-aspartate [periplasm] + ATP [cytosol] + H2O [cytosol] -> ADP [cytosol] + L-aspartate [cytosol] + H+ [cytosol] + phosphate [cytosol]. L-aspartate transport via ABC system, periplasmatic (EC 3.6.3.21), no gene assigned.
- L-aspartate [periplasm] + 2 H+ [periplasm] -> L-aspartate [cytosol] + 2 H+ [cytosol]. Aspartate transport via proton symport (2 H) irreversible, periplasmatic, no gene assigned.
- L-aspartate [periplasm] + 3 H+ [periplasm] -> L-aspartate [cytosol] + 3 H+ [cytosol]. L-asparate transport via proton symport (3 H), periplasmatic, no gene assigned.
- Benzamide [periplasm] + H+ [periplasm] <-> Benzamide [cytosol] + H+ [cytosol]. Benzamide transport via proton symport, periplasm, no gene assigned.
- benzoate [cytosol] -> benzoate [periplasm]. beta-glucuronidase reaction product export Benzoate, periplasmatic, no gene assigned.
- benzoate [extracellular space] <-> benzoate [periplasm]. benzoate diffusion extracellular to periplasm, no gene assigned.
- chenodeoxycholate [extracellular space] <-> chenodeoxycholate [periplasm]. chenodeoxycholate diffusion extracellular to periplasm, no gene assigned.
- calcium(2+) [extracellular space] <-> calcium(2+) [periplasm]. calcium(2+) diffusion extracellular to periplasm (EC 3.6.3.8), no gene assigned.
- calcium(2+) [periplasm] + H+ [cytosol] -> calcium(2+) [cytosol] + H+ [periplasm]. Calcium transport via proton antiport, irreversible, periplasmatic, no gene assigned.
- Cob(I)alamin [extracellular space] <-> Cob(I)alamin [periplasm]. Cob(I)alamin diffusion extracellular to periplasm, no gene assigned.
- ATP [cytosol] + Cob(I)alamin [periplasm] + H2O [cytosol] -> ADP [cytosol] + Cob(I)alamin [cytosol] + H+ [cytosol] + phosphate [cytosol]. Cob(1)alamin transport via ABC system, periplasmatic (EC 3.6.3.33), no gene assigned.
- Cob(I)alamin [cytosol] -> Cob(I)alamin [periplasm]. Cobalamin secretion, periplasmatic, no gene assigned.
- Cob(II)alamin [extracellular space] <-> Cob(II)alamin [periplasm]. Cob(II)alamin diffusion extracellular to periplasm, no gene assigned.
- ATP [cytosol] + Cob(II)alamin [periplasm] + H2O [cytosol] -> ADP [cytosol] + Cob(II)alamin [cytosol] + H+ [cytosol] + phosphate [cytosol]. Cob(II)alamin transport via ABC system, periplasmatic, no gene assigned.
- ATP [cytosol] + Cadmium [cytosol] + H2O [cytosol] -> ADP [cytosol] + Cadmium [periplasm] + H+ [cytosol] + phosphate [cytosol]. cadmium transport out via ABC system, periplasmatic, no gene assigned.
- Cadmium [extracellular space] <-> Cadmium [periplasm]. Cadmium diffusion extracellular to periplasm, no gene assigned.
- L-cysteinylglycine [extracellular space] <-> L-cysteinylglycine [periplasm]. L-cysteinylglycine diffusion extracellular to periplasm, no gene assigned.
- ATP [cytosol] + L-cysteinylglycine [periplasm] + H2O [cytosol] -> ADP [cytosol] + L-cysteinylglycine [cytosol] + H+ [cytosol] + phosphate [cytosol]. L-cysteinylglycine transport via ABC system, periplasmatic, no gene assigned.
- Chloramphenicol [extracellular space] <-> Chloramphenicol [periplasm]. Chloramphenicol diffusion extracellular to periplasm, no gene assigned.
- Cholate [extracellular space] <-> Cholate [periplasm]. Cholate diffusion extracellular to periplasm, no gene assigned.
- Citrate [extracellular space] <-> Citrate [periplasm]. Citrate diffusion extracellular to periplasm, no gene assigned.
- Citrate [periplasm] + H+ [periplasm] -> Citrate [cytosol] + H+ [cytosol]. citrate transport in via proton symport, periplasmatic, no gene assigned.
- Citrate [periplasm] + Succinate [cytosol] <-> Citrate [cytosol] + Succinate [periplasm]. Citrate transport via succinate antiport, periplasmatic, no gene assigned.
- 2 H+ [periplasm] + Succinate [periplasm] -> 2 H+ [cytosol] + Succinate [cytosol]. succinate transport via proton symport (2 H), periplasmatic, no gene assigned.
- 3 H+ [periplasm] + Succinate [periplasm] -> 3 H+ [cytosol] + Succinate [cytosol]. Succintate transport via proton symport (3 H), periplasmatic, no gene assigned.
- Succinate [extracellular space] <-> Succinate [periplasm]. Succinate diffusion extracellular to periplasm, no gene assigned.
- Chloride [extracellular space] <-> Chloride [periplasm]. Chloride diffusion extracellular to periplasm, no gene assigned.
- Chloride [periplasm] <-> Chloride [cytosol]. Major Facilitator(MFS) TCDB:2.A.1.14.6, periplasmatic, no gene assigned.
- CO2 [extracellular space] <-> CO2 [periplasm]. carbon dioxide diffusion extracellular to periplasm, no gene assigned.
- CO2 [periplasm] <-> CO2 [cytosol]. CO2 Transporter via Diffusion, periplasmatic, no gene assigned.
- Co2+ [extracellular space] <-> Co2+ [periplasm]. Co2+ diffusion extracellular to periplasm, no gene assigned.
- Co2+ [cytosol] <-> Co2+ [periplasm]. cobalt transport in/out via permease (no H+), periplasmatic, no gene assigned.
- L-Carnitine [extracellular space] <-> L-Carnitine [periplasm]. L-Carnitine diffusion extracellular to periplasm, no gene assigned.
- L-Carnitine [periplasm] + gamma-butyrobetaine [cytosol] <-> L-Carnitine [cytosol] + gamma-butyrobetaine [periplasm]. Carnitine/butyrobetaine antiporter, periplasmatic, no gene assigned.
- gamma-butyrobetaine [extracellular space] <-> gamma-butyrobetaine [periplasm]. gamma-butyrobetaine diffusion extracellular to periplasm, no gene assigned.
- cytosine [extracellular space] <-> cytosine [periplasm]. cytosine diffusion extracellular to periplasm, no gene assigned.
- cytosine [periplasm] + H+ [periplasm] -> cytosine [cytosol] + H+ [cytosol]. cytosine transport in via proton symport, periplasmatic, no gene assigned.
- crotonobetaine [extracellular space] <-> crotonobetaine [periplasm]. crotonobetaine diffusion extracellular to periplasm, no gene assigned.
- crotonobetaine [cytosol] -> crotonobetaine [periplasm]. Crotonobetaine transport, periplasmatic, no gene assigned.
- Cu2+ [extracellular space] <-> Cu2+ [periplasm]. Cu2+ diffusion extracellular to periplasm, no gene assigned.
- ATP [cytosol] + Cu2+ [periplasm] + H2O [cytosol] -> ADP [cytosol] + Cu2+ [cytosol] + H+ [cytosol] + phosphate [cytosol]. Copper transport via ABC system, periplasmatic, no gene assigned.
- ATP [cytosol] + Cu2+ [cytosol] + H2O [cytosol] -> ADP [cytosol] + Cu2+ [periplasm] + H+ [cytosol] + phosphate [cytosol]. Copper export via ATPase, periplasmatic, no gene assigned.
- L-cysteine [extracellular space] <-> L-cysteine [periplasm]. L-cysteine diffusion extracellular to periplasm, no gene assigned.
- L-cysteine [periplasm] + H+ [periplasm] <-> L-cysteine [cytosol] + H+ [cytosol]. L-cysteine reversible transport via proton symport, periplasmatic, no gene assigned.
- Cytidine [extracellular space] <-> Cytidine [periplasm]. Cytidine diffusion extracellular to periplasm, no gene assigned.
- Cytidine [periplasm] + H+ [periplasm] <-> Cytidine [cytosol] + H+ [cytosol]. Cytidine Transport in via Proton Symport, Reversible, periplasmatic, no gene assigned.
- Clonazepam [extracellular space] <-> Clonazepam [periplasm]. Clonazepam diffusion extracellular to periplasm, no gene assigned.
- 2-deoxyadenosine [extracellular space] <-> 2-deoxyadenosine [periplasm]. 2-deoxyadenosine diffusion extracellular to periplasm, no gene assigned.
- 2-deoxyadenosine [periplasm] + H+ [periplasm] <-> 2-deoxyadenosine [cytosol] + H+ [cytosol]. deoxyadenosine transport in via proton symport reversible, periplasmatic, no gene assigned.
- deoxycholic acid [extracellular space] <-> deoxycholic acid [periplasm]. deoxycholic acid diffusion extracellular to periplasm, no gene assigned.
- Deoxycytidine [extracellular space] <-> Deoxycytidine [periplasm]. Deoxycytidine diffusion extracellular to periplasm, no gene assigned.
- Deoxycytidine [periplasm] + H+ [periplasm] <-> Deoxycytidine [cytosol] + H+ [cytosol]. deoxycytidine transport in via proton symport reversible, periplasmatic, no gene assigned.
- Gemcitabine [extracellular space] <-> Gemcitabine [periplasm]. Gemcitabine diffusion extracellular to periplasm, no gene assigned.
- Gemcitabine + H2O + H+ -> 2,2-Difluorodeoxyuridine + Ammonium in the periplasm. Cytidine Deaminase (Gemcitabine), periplasmatic, no gene assigned.
- 2,2-Difluorodeoxyuridine [extracellular space] <-> 2,2-Difluorodeoxyuridine [periplasm]. 2,2-Difluorodeoxyuridine diffusion extracellular to periplasm, no gene assigned.
- glycochenodeoxycholate [extracellular space] <-> glycochenodeoxycholate [periplasm]. glycochenodeoxycholate diffusion extracellular to periplasm, no gene assigned.
- Deoxyguanosine [extracellular space] <-> Deoxyguanosine [periplasm]. Deoxyguanosine diffusion extracellular to periplasm, no gene assigned.
- Deoxyguanosine [periplasm] + H+ [periplasm] -> Deoxyguanosine [cytosol] + H+ [cytosol]. deoxyguanosine transport in via proton symport, periplasmatic, no gene assigned.
- 5,6-Dihydro-5-fluorouracil [extracellular space] <-> 5,6-Dihydro-5-fluorouracil [periplasm]. 5,6-Dihydro-5-fluorouracil diffusion extracellular to periplasm, no gene assigned.
- 5,6-Dihydro-5-fluorouracil [periplasm] <-> 5,6-Dihydro-5-fluorouracil [cytosol]. 5,6-Dihydro 5-Fluoro Uracil Transport via Faciliated Diffusion, periplasmatic, no gene assigned.
- Deoxyinosine [extracellular space] <-> Deoxyinosine [periplasm]. Deoxyinosine diffusion extracellular to periplasm, no gene assigned.
- Deoxyinosine [periplasm] + H+ [periplasm] -> Deoxyinosine [cytosol] + H+ [cytosol]. deoxyinosine transport in via proton symport, periplasmatic, no gene assigned.
- Dimethyl sulfoxide [extracellular space] <-> Dimethyl sulfoxide [periplasm]. Dimethyl sulfoxide diffusion extracellular to periplasm, no gene assigned.
- Dimethyl sulfide [extracellular space] <-> Dimethyl sulfide [periplasm]. Dimethyl sulfide diffusion extracellular to periplasm, no gene assigned.
- 2-deoxy-D-ribose [extracellular space] <-> 2-deoxy-D-ribose [periplasm]. 2-deoxy-D-ribose diffusion extracellular to periplasm, no gene assigned.
- ATP [cytosol] + 2-deoxy-D-ribose [periplasm] + H2O [cytosol] -> ADP [cytosol] + 2-deoxy-D-ribose [cytosol] + H+ [cytosol] + phosphate [cytosol]. Deoxyribose transport via ABC system, periplasmatic, no gene assigned.
- Deoxyuridine [extracellular space] <-> Deoxyuridine [periplasm]. Deoxyuridine diffusion extracellular to periplasm, no gene assigned.
- Deoxyuridine [periplasm] + H+ [periplasm] -> Deoxyuridine [cytosol] + H+ [cytosol]. deoxyuridine transport in via proton symport, periplasmatic, no gene assigned.
- Ethanolamine [extracellular space] <-> Ethanolamine [periplasm]. etha[c] diffusion extracellular to periplasm, no gene assigned.
- Ethanolamine [periplasm] + H+ [periplasm] -> Ethanolamine [cytosol] + H+ [cytosol]. Ethanolamine transport in via proton symport, periplasmatic, no gene assigned.
- Ethanol [extracellular space] <-> Ethanol [periplasm]. ethanol diffusion extracellular to periplasm, no gene assigned.
- Ethanol [periplasm] + H+ [periplasm] <-> Ethanol [cytosol] + H+ [cytosol]. ethanol reversible transport via proton symport, periplasmatic, no gene assigned.
- 5-Fluorocytosine [extracellular space] <-> 5-Fluorocytosine [periplasm]. 5-Fluorocytosine diffusion extracellular to periplasm, no gene assigned.
- 5-Fluorocytosine [periplasm] <-> 5-Fluorocytosine [cytosol]. 5-fluorocytosine transport via Faciliated Diffusion, periplasmatic, no gene assigned.
- Fe2+ [extracellular space] <-> Fe2+ [periplasm]. Fe2+ diffusion extracellular to periplasm, no gene assigned.
- ATP [cytosol] + Fe2+ [periplasm] + H2O [cytosol] -> ADP [cytosol] + Fe2+ [cytosol] + H+ [cytosol] + phosphate [cytosol]. iron (II) transport via ABC system, periplasmatic, no gene assigned.
- Fe3+ [extracellular space] <-> Fe3+ [periplasm]. Fe3+ diffusion extracellular to periplasm, no gene assigned.
- ATP [cytosol] + Fe3+ [periplasm] + H2O [cytosol] -> ADP [cytosol] + Fe3+ [cytosol] + H+ [cytosol] + phosphate [cytosol]. iron (III) transport via ABC system, periplasmatic (EC 3.6.3.30), no gene assigned.
- Ferrichrome [extracellular space] <-> Ferrichrome [periplasm]. Ferrichrome diffusion extracellular to periplasm, no gene assigned.
- ATP [cytosol] + Ferrichrome [periplasm] + H2O [cytosol] -> ADP [cytosol] + Ferrichrome [cytosol] + H+ [cytosol] + phosphate [cytosol]. Ferrichrome transport via ABC module, periplasmatic (EC 3.6.3.34), no gene assigned.
- Formate [extracellular space] <-> Formate [periplasm]. Formate diffusion extracellular to periplasm, no gene assigned.
- Formate [periplasm] + H+ [periplasm] <-> Formate [cytosol] + H+ [cytosol]. formate transport in via proton symport, periplasmatic, no gene assigned.
- D-Fructose [extracellular space] <-> D-Fructose [periplasm]. D-Fructose diffusion extracellular to periplasm, no gene assigned.
- D-Fructose [periplasm] + Phosphoenolpyruvate [cytosol] -> D-Fructose 1-phosphate [cytosol] + Pyruvate [cytosol]. D-fructose transport via PEP:Pyr PTS, periplasmatic, no gene assigned.
- L-Fucose 1-phosphate [extracellular space] <-> L-Fucose 1-phosphate [periplasm]. L-Fucose 1-phosphate diffusion extracellular to periplasm, no gene assigned.
- L-Fucose 1-phosphate [periplasm] + 2 phosphate [cytosol] <-> L-Fucose 1-phosphate [cytosol] + 2 phosphate [periplasm]. Fucose 1-phosphate transport via phosphate antiport, periplasmatic, no gene assigned.
- L-fucose [extracellular space] <-> L-fucose [periplasm]. L-fucose diffusion extracellular to periplasm, no gene assigned.
- 2 L-fucose [periplasm] + H+ [periplasm] <-> 2 L-fucose [cytosol] + H+ [cytosol]. L-fucose transport via proton symport (2 per proton), periplasmatic, no gene assigned.
- Fumarate [extracellular space] <-> Fumarate [periplasm]. Fumarate diffusion extracellular to periplasm, no gene assigned.
- Fumarate [periplasm] + 2 H+ [periplasm] -> Fumarate [cytosol] + 2 H+ [cytosol]. Fumarate transport via proton symport (2 H), periplasmatic, no gene assigned.
- Fumarate [cytosol] <-> Fumarate [periplasm]. Fumarate transport via diffusion, periplasmatic, no gene assigned.
- D-Glucose 6-phosphate [extracellular space] <-> D-Glucose 6-phosphate [periplasm]. D-Glucose 6-phosphate diffusion extracellular to periplasm, no gene assigned.
- D-Glucose 6-phosphate [periplasm] + 2 phosphate [cytosol] -> D-Glucose 6-phosphate [cytosol] + 2 phosphate [periplasm]. Glucose-6-phosphate transport via phosphate antiport, periplasmatic, no gene assigned.
- D-Galactarate [extracellular space] <-> D-Galactarate [periplasm]. D-Galactarate diffusion extracellular to periplasm, no gene assigned.
- D-Galactarate [periplasm] + H+ [periplasm] <-> D-Galactarate [cytosol] + H+ [cytosol]. galactarate transport in via proton symport, periplasmatic, no gene assigned.
- galactitol [extracellular space] <-> galactitol [periplasm]. galactitol diffusion extracellular to periplasm, no gene assigned.
- galactitol [periplasm] + Phosphoenolpyruvate [cytosol] -> Galactitol 1-phosphate [cytosol] + Pyruvate [cytosol]. Galactitol transport via PEP:Pyr PTS, periplasmatic, no gene assigned.
- D-Galacturonate [cytosol] + H+ [cytosol] <-> D-Galacturonate [periplasm] + H+ [periplasm]. galacturonate transport in via proton symport, periplasmatic, no gene assigned.
- D-Galacturonate [extracellular space] <-> D-Galacturonate [periplasm]. D-Galacturonate diffusion extracellular to periplasm, no gene assigned.
- D-Galactose [extracellular space] <-> D-Galactose [periplasm]. D-Galactose diffusion extracellular to periplasm, no gene assigned.
- ATP [cytosol] + D-Galactose [periplasm] + H2O [cytosol] -> ADP [cytosol] + D-Galactose [cytosol] + H+ [cytosol] + phosphate [cytosol]. D-galactose transport via ABC system, periplasmatic (EC 3.6.3.17), no gene assigned.
- D-Galactose [periplasm] + 2 H+ [periplasm] <-> D-Galactose [cytosol] + 2 H+ [cytosol]. D-Galactose Transport via Proton Symport, periplasmatic, no gene assigned.
- D-Glucosamine [extracellular space] <-> D-Glucosamine [periplasm]. D-Glucosamine diffusion extracellular to periplasm, no gene assigned.
- D-Glucosamine [periplasm] + Phosphoenolpyruvate [cytosol] -> D-Glucosamine 6-phosphate [cytosol] + Pyruvate [cytosol]. D-glucosamine transport via PEP:Pyr PTS, periplasmatic, no gene assigned.
- D-Glucosamine [periplasm] + H+ [periplasm] <-> D-Glucosamine [cytosol] + H+ [cytosol]. glucosamine transport (proton symport), periplasmatic, no gene assigned.
- gamma-butyrobetaine [cytosol] -> gamma-butyrobetaine [periplasm]. gamma-butyrobetaine transport, periplasmatic, no gene assigned.
- glycolaldehyde [extracellular space] <-> glycolaldehyde [periplasm]. glycolaldehyde diffusion extracellular to periplasm, no gene assigned.
- glycolaldehyde [periplasm] <-> glycolaldehyde [cytosol]. Glycoaldehydye reversible transport, periplasmatic, no gene assigned.
- glycocholate [extracellular space] <-> glycocholate [periplasm]. Glycocholate diffusion extracellular to periplasm, no gene assigned.
- D-gluconate [extracellular space] <-> D-gluconate [periplasm]. D-gluconate diffusion extracellular to periplasm, no gene assigned.
- D-gluconate [periplasm] + H+ [periplasm] <-> D-gluconate [cytosol] + H+ [cytosol]. D-gluconate transport via proton symport, reversible, periplasmatic, no gene assigned.
- D-glucarate(2-) [extracellular space] <-> D-glucarate(2-) [periplasm]. D-glucarate(2-) diffusion extracellular to periplasm, no gene assigned.
- D-glucarate(2-) [periplasm] + H+ [periplasm] <-> D-glucarate(2-) [cytosol] + H+ [cytosol]. glucarate transport in via proton symport, periplasmatic, no gene assigned.
- D-glucuronate [extracellular space] <-> D-glucuronate [periplasm]. D-glucuronate diffusion extracellular to periplasm, no gene assigned.
- D-glucuronate [periplasm] + H+ [periplasm] <-> D-glucuronate [cytosol] + H+ [cytosol]. glucuronate transport in via proton symport, periplasmatic, no gene assigned.
- D-glucose [extracellular space] <-> D-glucose [periplasm]. D-glucose diffusion extracellular to periplasm, no gene assigned.
- ATP [cytosol] + D-glucose [periplasm] + H2O [cytosol] -> ADP [cytosol] + D-glucose [cytosol] + H+ [cytosol] + phosphate [cytosol]. D-glucose transport via ABC system, periplasmatic (EC 3.6.3.17), no gene assigned.
- D-glucose [periplasm] + Phosphoenolpyruvate [cytosol] -> D-Glucose 6-phosphate [cytosol] + Pyruvate [cytosol]. D-glucose transport via PEP:Pyr PTS, periplasmatic, no gene assigned.
- D-glucose [periplasm] + H+ [periplasm] -> D-glucose [cytosol] + H+ [cytosol]. D-glucose transport in via proton symport, periplasmatic, no gene assigned.
- L-glutamine [extracellular space] <-> L-glutamine [periplasm]. L-glutamine diffusion extracellular to periplasm, no gene assigned.
- ATP [cytosol] + L-glutamine [periplasm] + H2O [cytosol] -> ADP [cytosol] + L-glutamine [cytosol] + H+ [cytosol] + phosphate [cytosol]. L-glutamine transport via ABC system, periplasmatic (EC 3.6.3.21), no gene assigned.
- L-glutamate [extracellular space] <-> L-glutamate [periplasm]. L-glutamate diffusion extracellular to periplasm, no gene assigned.
- ATP [cytosol] + L-glutamate [periplasm] + H2O [cytosol] -> ADP [cytosol] + L-glutamate [cytosol] + H+ [cytosol] + phosphate [cytosol]. L-glutamate transport via ABC system, periplasmatic (EC 3.6.3.21), no gene assigned.
- L-glutamate [periplasm] + H+ [periplasm] <-> L-glutamate [cytosol] + H+ [cytosol]. L-glutamate transport via proton symport, reversible, periplasmatic, no gene assigned.
- L-glutamate [periplasm] + Sodium [periplasm] -> L-glutamate [cytosol] + Sodium [cytosol]. Major Facilitator (Mfs) Tcdb:2.A.18.6.3, periplasmatic, no gene assigned.
- Glycyl-L-asparagine [extracellular space] <-> Glycyl-L-asparagine [periplasm]. Glycyl-L-asparagine diffusion extracellular to periplasm, no gene assigned.
- ATP [cytosol] + Glycyl-L-asparagine [periplasm] + H2O [cytosol] -> ADP [cytosol] + Glycyl-L-asparagine [cytosol] + H+ [cytosol] + phosphate [cytosol]. Glycyl-L-asparagine transport via ABC system, periplasmatic, no gene assigned.
- Glycyl-L-aspartate [extracellular space] <-> Glycyl-L-aspartate [periplasm]. Glycyl-L-aspartate diffusion extracellular to periplasm, no gene assigned.
- ATP [cytosol] + Glycyl-L-aspartate [periplasm] + H2O [cytosol] -> ADP [cytosol] + Glycyl-L-aspartate [cytosol] + H+ [cytosol] + phosphate [cytosol]. Glycyl-L-aspartate transport via ABC system, periplasmatic, no gene assigned.
- glycine betaine [extracellular space] <-> glycine betaine [periplasm]. glycine betaine diffusion extracellular to periplasm, no gene assigned.
- ATP [cytosol] + glycine betaine [periplasm] + H2O [cytosol] -> ADP [cytosol] + glycine betaine [cytosol] + H+ [cytosol] + phosphate [cytosol]. Glycine betaine transport via ABC system, periplasmatic, no gene assigned.
- Glycerol 3-phosphate [extracellular space] <-> Glycerol 3-phosphate [periplasm]. Glycerol 3-phosphate diffusion extracellular to periplasm, no gene assigned.
- ATP [cytosol] + Glycerol 3-phosphate [periplasm] + H2O [cytosol] -> ADP [cytosol] + Glycerol 3-phosphate [cytosol] + H+ [cytosol] + phosphate [cytosol]. sn-Glycerol 3-phosphate transport via ABC system, periplasmatic (EC 3.6.3.20), no gene assigned.